Metabolic pathways - Suncus etruscus (white-toothed pygmy shrew) (part 1 of 15)
KEGG pathway setr01100
Organism: Suncus etruscus (white-toothed pygmy shrew) (Eukaryotes > Animals > Mammals > Eulipotyphla)
Genes are placed on KEGG's reference pathway by orthology. The organism may not use every step.
Class: Pathway map

## Fatty acid biosynthesis, elongation (module M00083, complete in this genome)
1. Acetyl-[acyl-carrier protein] + Malonyl-[acyl-carrier protein] <=> Acetoacetyl-[acp]. Acetyl-[acyl-carrier protein] + Malonyl-[acyl-carrier protein] <=> Acetoacetyl-[acp] + CO2 + Acyl-carrier protein (R04355, EC 2.3.1.179, 2.3.1.85). Catalysed by fatty acid synthase, animal type: FASN (126013899); 3-oxoacyl-[acyl-carrier-protein] synthase II: OXSM (125997879).
2. Acetoacetyl-[acp] <=> (3R)-3-Hydroxybutanoyl-[acyl-carrier protein]. (3R)-3-Hydroxybutanoyl-[acyl-carrier protein] + NADP+ <=> Acetoacetyl-[acp] + NADPH + H+ (R04533, EC 2.3.1.85, 1.1.1.-). Catalysed by fatty acid synthase, animal type: FASN; carbonyl reductase 4 / 3-oxoacyl-[acyl-carrier protein] reductase beta subunit: CBR4 (126005979).
3. (3R)-3-Hydroxybutanoyl-[acyl-carrier protein] <=> But-2-enoyl-[acyl-carrier protein]. (3R)-3-Hydroxybutanoyl-[acyl-carrier protein] <=> But-2-enoyl-[acyl-carrier protein] + H2O (R04428, EC 2.3.1.85, 4.2.1.-). Catalysed by fatty acid synthase, animal type: FASN; 3-hydroxyacyl-thioester dehydratase, animal type: HTD2 (126013223), 126026117.
4. But-2-enoyl-[acyl-carrier protein] <=> Butyryl-[acp]. Butyryl-[acp] + NADP+ <=> But-2-enoyl-[acyl-carrier protein] + NADPH + H+ (R04430, EC 2.3.1.85, 1.3.1.-). Catalysed by fatty acid synthase, animal type: FASN; mitochondrial enoyl-[acyl-carrier protein] reductase / trans-2-enoyl-CoA reductase: MECR (126011156).
5. Butyryl-[acp] + Malonyl-[acyl-carrier protein] <=> 3-Oxohexanoyl-[acp]. Butyryl-[acp] + Malonyl-[acyl-carrier protein] <=> 3-Oxohexanoyl-[acp] + CO2 + Acyl-carrier protein (R04952, EC 2.3.1.179, 2.3.1.85). Catalysed by fatty acid synthase, animal type: FASN; 3-oxoacyl-[acyl-carrier-protein] synthase II: OXSM.
6. 3-Oxohexanoyl-[acp] <=> (3R)-3-Hydroxyhexanoyl-[acyl-carrier protein]. (3R)-3-Hydroxyhexanoyl-[acyl-carrier protein] + NADP+ <=> 3-Oxohexanoyl-[acp] + NADPH + H+ (R04953, EC 2.3.1.85, 1.1.1.-). Catalysed by fatty acid synthase, animal type: FASN; carbonyl reductase 4 / 3-oxoacyl-[acyl-carrier protein] reductase beta subunit: CBR4.
7. (3R)-3-Hydroxyhexanoyl-[acyl-carrier protein] <=> trans-Hex-2-enoyl-[acp]. (3R)-3-Hydroxyhexanoyl-[acyl-carrier protein] <=> trans-Hex-2-enoyl-[acp] + H2O (R04954, EC 2.3.1.85, 4.2.1.-). Catalysed by fatty acid synthase, animal type: FASN; 3-hydroxyacyl-thioester dehydratase, animal type: HTD2, 126026117.
8. trans-Hex-2-enoyl-[acp] <=> Hexanoyl-[acp]. Hexanoyl-[acp] + NADP+ <=> trans-Hex-2-enoyl-[acp] + NADPH + H+ (R04956, EC 2.3.1.85, 1.3.1.-). Catalysed by fatty acid synthase, animal type: FASN; mitochondrial enoyl-[acyl-carrier protein] reductase / trans-2-enoyl-CoA reductase: MECR.
9. Hexanoyl-[acp] + Malonyl-[acyl-carrier protein] <=> 3-Oxooctanoyl-[acp]. Hexanoyl-[acp] + Malonyl-[acyl-carrier protein] <=> 3-Oxooctanoyl-[acp] + CO2 + Acyl-carrier protein (R04957, EC 2.3.1.179, 2.3.1.85). Catalysed by fatty acid synthase, animal type: FASN; 3-oxoacyl-[acyl-carrier-protein] synthase II: OXSM.
10. 3-Oxooctanoyl-[acp] <=> (3R)-3-Hydroxyoctanoyl-[acyl-carrier protein]. (3R)-3-Hydroxyoctanoyl-[acyl-carrier protein] + NADP+ <=> 3-Oxooctanoyl-[acp] + NADPH + H+ (R04536, EC 2.3.1.85, 1.1.1.-). Catalysed by fatty acid synthase, animal type: FASN; carbonyl reductase 4 / 3-oxoacyl-[acyl-carrier protein] reductase beta subunit: CBR4.
11. (3R)-3-Hydroxyoctanoyl-[acyl-carrier protein] <=> trans-Oct-2-enoyl-[acp]. (3R)-3-Hydroxyoctanoyl-[acyl-carrier protein] <=> trans-Oct-2-enoyl-[acp] + H2O (R04537, EC 2.3.1.85, 4.2.1.-). Catalysed by fatty acid synthase, animal type: FASN; 3-hydroxyacyl-thioester dehydratase, animal type: HTD2, 126026117.
12. trans-Oct-2-enoyl-[acp] <=> Octanoyl-[acp]. Octanoyl-[acp] + NADP+ <=> trans-Oct-2-enoyl-[acp] + NADPH + H+ (R04959, EC 2.3.1.85, 1.3.1.-). Catalysed by fatty acid synthase, animal type: FASN; mitochondrial enoyl-[acyl-carrier protein] reductase / trans-2-enoyl-CoA reductase: MECR.
13. Octanoyl-[acp] + Malonyl-[acyl-carrier protein] <=> 3-Oxodecanoyl-[acp]. Octanoyl-[acp] + Malonyl-[acyl-carrier protein] <=> 3-Oxodecanoyl-[acp] + CO2 + Acyl-carrier protein (R04960, EC 2.3.1.179, 2.3.1.85). Catalysed by fatty acid synthase, animal type: FASN; 3-oxoacyl-[acyl-carrier-protein] synthase II: OXSM.
14. 3-Oxodecanoyl-[acp] <=> (3R)-3-Hydroxydecanoyl-[acyl-carrier protein]. (3R)-3-Hydroxydecanoyl-[acyl-carrier protein] + NADP+ <=> 3-Oxodecanoyl-[acp] + NADPH (R04534, EC 2.3.1.85, 1.1.1.-). Catalysed by fatty acid synthase, animal type: FASN; carbonyl reductase 4 / 3-oxoacyl-[acyl-carrier protein] reductase beta subunit: CBR4.
15. (3R)-3-Hydroxydecanoyl-[acyl-carrier protein] <=> trans-Dec-2-enoyl-[acp]. (3R)-3-Hydroxydecanoyl-[acyl-carrier protein] <=> trans-Dec-2-enoyl-[acp] + H2O (R04535, EC 2.3.1.85, 4.2.1.-). Catalysed by fatty acid synthase, animal type: FASN; 3-hydroxyacyl-thioester dehydratase, animal type: HTD2, 126026117.
16. trans-Dec-2-enoyl-[acp] <=> Decanoyl-[acp]. Decanoyl-[acp] + NADP+ <=> trans-Dec-2-enoyl-[acp] + NADPH + H+ (R04962, EC 2.3.1.85, 1.3.1.-). Catalysed by fatty acid synthase, animal type: FASN; mitochondrial enoyl-[acyl-carrier protein] reductase / trans-2-enoyl-CoA reductase: MECR.
17. Decanoyl-[acp] + Malonyl-[acyl-carrier protein] <=> 3-Oxododecanoyl-[acp]. Decanoyl-[acp] + Malonyl-[acyl-carrier protein] <=> 3-Oxododecanoyl-[acp] + CO2 + Acyl-carrier protein (R04963, EC 2.3.1.179, 2.3.1.85). Catalysed by fatty acid synthase, animal type: FASN; 3-oxoacyl-[acyl-carrier-protein] synthase II: OXSM.
18. 3-Oxododecanoyl-[acp] <=> (3R)-3-Hydroxydodecanoyl-[acyl-carrier protein]. (3R)-3-Hydroxydodecanoyl-[acyl-carrier protein] + NADP+ <=> 3-Oxododecanoyl-[acp] + NADPH + H+ (R04964, EC 2.3.1.85, 1.1.1.-). Catalysed by fatty acid synthase, animal type: FASN; carbonyl reductase 4 / 3-oxoacyl-[acyl-carrier protein] reductase beta subunit: CBR4.
19. (3R)-3-Hydroxydodecanoyl-[acyl-carrier protein] <=> trans-Dodec-2-enoyl-[acp]. (3R)-3-Hydroxydodecanoyl-[acyl-carrier protein] <=> trans-Dodec-2-enoyl-[acp] + H2O (R04965, EC 2.3.1.85, 4.2.1.-). Catalysed by fatty acid synthase, animal type: FASN; 3-hydroxyacyl-thioester dehydratase, animal type: HTD2, 126026117.
20. trans-Dodec-2-enoyl-[acp] <=> Dodecanoyl-[acyl-carrier protein]. Dodecanoyl-[acyl-carrier protein] + NADP+ <=> trans-Dodec-2-enoyl-[acp] + NADPH + H+ (R04725, EC 2.3.1.85, 1.3.1.-). Catalysed by fatty acid synthase, animal type: FASN; mitochondrial enoyl-[acyl-carrier protein] reductase / trans-2-enoyl-CoA reductase: MECR.
21. Dodecanoyl-[acyl-carrier protein] + Malonyl-[acyl-carrier protein] <=> 3-Oxotetradecanoyl-[acp]. Dodecanoyl-[acyl-carrier protein] + Malonyl-[acyl-carrier protein] <=> 3-Oxotetradecanoyl-[acp] + CO2 + Acyl-carrier protein (R04726, EC 2.3.1.179, 2.3.1.85). Catalysed by fatty acid synthase, animal type: FASN; 3-oxoacyl-[acyl-carrier-protein] synthase II: OXSM.
22. 3-Oxotetradecanoyl-[acp] <=> (3R)-3-Hydroxytetradecanoyl-[acyl-carrier protein]. (3R)-3-Hydroxytetradecanoyl-[acyl-carrier protein] + NADP+ <=> 3-Oxotetradecanoyl-[acp] + NADPH + H+ (R04566, EC 2.3.1.85, 1.1.1.-). Catalysed by fatty acid synthase, animal type: FASN; carbonyl reductase 4 / 3-oxoacyl-[acyl-carrier protein] reductase beta subunit: CBR4.
23. (3R)-3-Hydroxytetradecanoyl-[acyl-carrier protein] <=> trans-Tetradec-2-enoyl-[acp]. (3R)-3-Hydroxytetradecanoyl-[acyl-carrier protein] <=> trans-Tetradec-2-enoyl-[acp] + H2O (R04568, EC 2.3.1.85, 4.2.1.-). Catalysed by fatty acid synthase, animal type: FASN; 3-hydroxyacyl-thioester dehydratase, animal type: HTD2, 126026117.
24. trans-Tetradec-2-enoyl-[acp] <=> Tetradecanoyl-[acp]. Tetradecanoyl-[acp] + NADP+ <=> trans-Tetradec-2-enoyl-[acp] + NADPH + H+ (R04967, EC 2.3.1.85, 1.3.1.-). Catalysed by fatty acid synthase, animal type: FASN; mitochondrial enoyl-[acyl-carrier protein] reductase / trans-2-enoyl-CoA reductase: MECR.
25. Tetradecanoyl-[acp] + Malonyl-[acyl-carrier protein] <=> 3-Oxohexadecanoyl-[acp]. Tetradecanoyl-[acp] + Malonyl-[acyl-carrier protein] <=> 3-Oxohexadecanoyl-[acp] + CO2 + Acyl-carrier protein (R04968, EC 2.3.1.179, 2.3.1.85). Catalysed by fatty acid synthase, animal type: FASN; 3-oxoacyl-[acyl-carrier-protein] synthase II: OXSM.
26. 3-Oxohexadecanoyl-[acp] <=> (3R)-3-Hydroxypalmitoyl-[acyl-carrier protein]. (3R)-3-Hydroxypalmitoyl-[acyl-carrier protein] + NADP+ <=> 3-Oxohexadecanoyl-[acp] + NADPH + H+ (R04543, EC 2.3.1.85, 1.1.1.-). Catalysed by fatty acid synthase, animal type: FASN; carbonyl reductase 4 / 3-oxoacyl-[acyl-carrier protein] reductase beta subunit: CBR4.
27. (3R)-3-Hydroxypalmitoyl-[acyl-carrier protein] <=> trans-Hexadec-2-enoyl-[acp]. (3R)-3-Hydroxypalmitoyl-[acyl-carrier protein] <=> trans-Hexadec-2-enoyl-[acp] + H2O (R04544, EC 2.3.1.85, 4.2.1.-). Catalysed by fatty acid synthase, animal type: FASN; 3-hydroxyacyl-thioester dehydratase, animal type: HTD2, 126026117.
28. trans-Hexadec-2-enoyl-[acp] <=> Hexadecanoyl-[acp]. Hexadecanoyl-[acp] + NADP+ <=> trans-Hexadec-2-enoyl-[acp] + NADPH + H+ (R04970, EC 2.3.1.85, 1.3.1.-). Catalysed by fatty acid synthase, animal type: FASN; mitochondrial enoyl-[acyl-carrier protein] reductase / trans-2-enoyl-CoA reductase: MECR.

## beta-Oxidation (module M00087, complete in this genome)
1. Palmitoyl-CoA <=> trans-Hexadec-2-enoyl-CoA. Palmitoyl-CoA + FAD <=> trans-Hexadec-2-enoyl-CoA + FADH2 (R01279, EC 1.3.3.6, 1.3.8.7, 1.3.8.8, 1.3.8.9). Catalysed by acyl-CoA oxidase: ACOX1 (126004317), ACOX3 (126020941); acyl-CoA dehydrogenase: ACADM (126006574); long-chain-acyl-CoA dehydrogenase: ACADL (126023573); very long chain acyl-CoA dehydrogenase: ACADVL (125998010).
2. trans-Hexadec-2-enoyl-CoA <=> (S)-3-Hydroxyhexadecanoyl-CoA. (S)-3-Hydroxyhexadecanoyl-CoA <=> trans-Hexadec-2-enoyl-CoA + H2O (R04738, EC 4.2.1.17). Catalysed by enoyl-CoA hydratase: ECHS1 (126033579); enoyl-CoA hydratase / 3-hydroxyacyl-CoA dehydrogenase / 3,2-trans-enoyl-CoA isomerase: EHHADH (126012106); enoyl-CoA hydratase / long-chain 3-hydroxyacyl-CoA dehydrogenase: HADHA (126024031).
3. (S)-3-Hydroxyhexadecanoyl-CoA <=> 3-Oxopalmitoyl-CoA. (S)-3-Hydroxyhexadecanoyl-CoA + NAD+ <=> 3-Oxopalmitoyl-CoA + NADH + H+ (R04737, EC 1.1.1.211, 1.1.1.35). Catalysed by 3-hydroxyacyl-CoA dehydrogenase: HADH (126027902); enoyl-CoA hydratase / 3-hydroxyacyl-CoA dehydrogenase / 3,2-trans-enoyl-CoA isomerase: EHHADH; enoyl-CoA hydratase / long-chain 3-hydroxyacyl-CoA dehydrogenase: HADHA.
4. 3-Oxopalmitoyl-CoA <=> Tetradecanoyl-CoA + Acetyl-CoA. Tetradecanoyl-CoA + Acetyl-CoA <=> CoA + 3-Oxopalmitoyl-CoA (R03991, EC 2.3.1.16). Catalysed by acetyl-CoA acyltransferase 2: ACAA2 (126020085); acetyl-CoA acyltransferase: HADHB (126024036); acetyl-CoA acyltransferase 1: ACAA1 (125998143).
5. Tetradecanoyl-CoA <=> trans-Tetradec-2-enoyl-CoA. Tetradecanoyl-CoA + FAD <=> trans-Tetradec-2-enoyl-CoA + FADH2 (R03990, EC 1.3.3.6, 1.3.8.7, 1.3.8.8, 1.3.8.9). Catalysed by acyl-CoA oxidase: ACOX1, ACOX3; acyl-CoA dehydrogenase: ACADM; long-chain-acyl-CoA dehydrogenase: ACADL; very long chain acyl-CoA dehydrogenase: ACADVL.
6. trans-Tetradec-2-enoyl-CoA <=> (S)-3-Hydroxytetradecanoyl-CoA. (S)-3-Hydroxytetradecanoyl-CoA <=> trans-Tetradec-2-enoyl-CoA + H2O (R04740, EC 4.2.1.17). Catalysed by enoyl-CoA hydratase: ECHS1; enoyl-CoA hydratase / 3-hydroxyacyl-CoA dehydrogenase / 3,2-trans-enoyl-CoA isomerase: EHHADH; enoyl-CoA hydratase / long-chain 3-hydroxyacyl-CoA dehydrogenase: HADHA.
7. (S)-3-Hydroxytetradecanoyl-CoA <=> 3-Oxotetradecanoyl-CoA. (S)-3-Hydroxytetradecanoyl-CoA + NAD+ <=> 3-Oxotetradecanoyl-CoA + NADH (R04739, EC 1.1.1.211, 1.1.1.35). Catalysed by 3-hydroxyacyl-CoA dehydrogenase: HADH; enoyl-CoA hydratase / 3-hydroxyacyl-CoA dehydrogenase / 3,2-trans-enoyl-CoA isomerase: EHHADH; enoyl-CoA hydratase / long-chain 3-hydroxyacyl-CoA dehydrogenase: HADHA.
8. 3-Oxotetradecanoyl-CoA <=> Lauroyl-CoA + Acetyl-CoA. Lauroyl-CoA + Acetyl-CoA <=> CoA + 3-Oxotetradecanoyl-CoA (R03858, EC 2.3.1.16). Catalysed by acetyl-CoA acyltransferase 2: ACAA2; acetyl-CoA acyltransferase: HADHB; acetyl-CoA acyltransferase 1: ACAA1.
9. Lauroyl-CoA <=> 2-trans-Dodecenoyl-CoA. Lauroyl-CoA + FAD <=> 2-trans-Dodecenoyl-CoA + FADH2 (R03857, EC 1.3.3.6, 1.3.8.7, 1.3.8.8). Catalysed by acyl-CoA oxidase: ACOX1, ACOX3; acyl-CoA dehydrogenase: ACADM; long-chain-acyl-CoA dehydrogenase: ACADL.
10. 2-trans-Dodecenoyl-CoA <=> (S)-3-Hydroxydodecanoyl-CoA. (S)-3-Hydroxydodecanoyl-CoA <=> 2-trans-Dodecenoyl-CoA + H2O (R04170, EC 4.2.1.17). Catalysed by enoyl-CoA hydratase: ECHS1; enoyl-CoA hydratase / 3-hydroxyacyl-CoA dehydrogenase / 3,2-trans-enoyl-CoA isomerase: EHHADH; enoyl-CoA hydratase / long-chain 3-hydroxyacyl-CoA dehydrogenase: HADHA.
11. (S)-3-Hydroxydodecanoyl-CoA <=> 3-Oxododecanoyl-CoA. (S)-3-Hydroxydodecanoyl-CoA + NAD+ <=> 3-Oxododecanoyl-CoA + NADH + H+ (R04741, EC 1.1.1.211, 1.1.1.35). Catalysed by 3-hydroxyacyl-CoA dehydrogenase: HADH; enoyl-CoA hydratase / 3-hydroxyacyl-CoA dehydrogenase / 3,2-trans-enoyl-CoA isomerase: EHHADH; enoyl-CoA hydratase / long-chain 3-hydroxyacyl-CoA dehydrogenase: HADHA.
12. 3-Oxododecanoyl-CoA <=> Decanoyl-CoA + Acetyl-CoA. Decanoyl-CoA + Acetyl-CoA <=> CoA + 3-Oxododecanoyl-CoA (R04742, EC 2.3.1.16). Catalysed by acetyl-CoA acyltransferase 2: ACAA2; acetyl-CoA acyltransferase: HADHB; acetyl-CoA acyltransferase 1: ACAA1.
13. Decanoyl-CoA <=> trans-Dec-2-enoyl-CoA. Decanoyl-CoA + FAD <=> trans-Dec-2-enoyl-CoA + FADH2 (R04754, EC 1.3.3.6, 1.3.8.7, 1.3.8.8). Catalysed by acyl-CoA oxidase: ACOX1, ACOX3; acyl-CoA dehydrogenase: ACADM; long-chain-acyl-CoA dehydrogenase: ACADL.
14. trans-Dec-2-enoyl-CoA <=> (S)-Hydroxydecanoyl-CoA. (S)-Hydroxydecanoyl-CoA <=> trans-Dec-2-enoyl-CoA + H2O (R04744, EC 4.2.1.17). Catalysed by enoyl-CoA hydratase: ECHS1; enoyl-CoA hydratase / 3-hydroxyacyl-CoA dehydrogenase / 3,2-trans-enoyl-CoA isomerase: EHHADH; enoyl-CoA hydratase / long-chain 3-hydroxyacyl-CoA dehydrogenase: HADHA.
15. (S)-Hydroxydecanoyl-CoA <=> 3-Oxodecanoyl-CoA. (S)-Hydroxydecanoyl-CoA + NAD+ <=> 3-Oxodecanoyl-CoA + NADH + H+ (R04743, EC 1.1.1.211, 1.1.1.35). Catalysed by 3-hydroxyacyl-CoA dehydrogenase: HADH; enoyl-CoA hydratase / 3-hydroxyacyl-CoA dehydrogenase / 3,2-trans-enoyl-CoA isomerase: EHHADH; enoyl-CoA hydratase / long-chain 3-hydroxyacyl-CoA dehydrogenase: HADHA.
16. 3-Oxodecanoyl-CoA <=> Octanoyl-CoA + Acetyl-CoA. Octanoyl-CoA + Acetyl-CoA <=> CoA + 3-Oxodecanoyl-CoA (R03778, EC 2.3.1.16). Catalysed by acetyl-CoA acyltransferase 2: ACAA2; acetyl-CoA acyltransferase: HADHB; acetyl-CoA acyltransferase 1: ACAA1.
17. Octanoyl-CoA <=> trans-Oct-2-enoyl-CoA. Octanoyl-CoA + FAD <=> trans-Oct-2-enoyl-CoA + FADH2 (R03777, EC 1.3.3.6, 1.3.8.7, 1.3.8.8). Catalysed by acyl-CoA oxidase: ACOX1, ACOX3; acyl-CoA dehydrogenase: ACADM; long-chain-acyl-CoA dehydrogenase: ACADL.
18. trans-Oct-2-enoyl-CoA <=> (S)-3-Hydroxyoctanoyl-CoA. (S)-3-Hydroxyoctanoyl-CoA <=> trans-Oct-2-enoyl-CoA + H2O (R04746, EC 4.2.1.17). Catalysed by enoyl-CoA hydratase: ECHS1; enoyl-CoA hydratase / 3-hydroxyacyl-CoA dehydrogenase / 3,2-trans-enoyl-CoA isomerase: EHHADH; enoyl-CoA hydratase / long-chain 3-hydroxyacyl-CoA dehydrogenase: HADHA.
19. (S)-3-Hydroxyoctanoyl-CoA <=> 3-Oxooctanoyl-CoA. (S)-3-Hydroxyoctanoyl-CoA + NAD+ <=> 3-Oxooctanoyl-CoA + NADH + H+ (R04745, EC 1.1.1.211, 1.1.1.35). Catalysed by 3-hydroxyacyl-CoA dehydrogenase: HADH; enoyl-CoA hydratase / 3-hydroxyacyl-CoA dehydrogenase / 3,2-trans-enoyl-CoA isomerase: EHHADH; enoyl-CoA hydratase / long-chain 3-hydroxyacyl-CoA dehydrogenase: HADHA.
20. 3-Oxooctanoyl-CoA <=> Hexanoyl-CoA + Acetyl-CoA. Hexanoyl-CoA + Acetyl-CoA <=> CoA + 3-Oxooctanoyl-CoA (R04747, EC 2.3.1.16). Catalysed by acetyl-CoA acyltransferase 2: ACAA2; acetyl-CoA acyltransferase: HADHB; acetyl-CoA acyltransferase 1: ACAA1.
21. Hexanoyl-CoA <=> trans-Hex-2-enoyl-CoA. Hexanoyl-CoA + FAD <=> trans-Hex-2-enoyl-CoA + FADH2 (R04751, EC 1.3.3.6, 1.3.8.1, 1.3.8.5, 1.3.8.7, 1.3.8.8). Catalysed by acyl-CoA oxidase: ACOX1, ACOX3; butyryl-CoA dehydrogenase: ACADS (126000621); acyl-CoA dehydrogenase: ACADM; long-chain-acyl-CoA dehydrogenase: ACADL; short-chain 2-methylacyl-CoA dehydrogenase: ACADSB (125994923).
22. trans-Hex-2-enoyl-CoA <=> (S)-Hydroxyhexanoyl-CoA. (S)-Hydroxyhexanoyl-CoA <=> trans-Hex-2-enoyl-CoA + H2O (R04749, EC 4.2.1.17). Catalysed by enoyl-CoA hydratase: ECHS1; enoyl-CoA hydratase / 3-hydroxyacyl-CoA dehydrogenase / 3,2-trans-enoyl-CoA isomerase: EHHADH; enoyl-CoA hydratase / long-chain 3-hydroxyacyl-CoA dehydrogenase: HADHA.
23. (S)-Hydroxyhexanoyl-CoA <=> 3-Oxohexanoyl-CoA. (S)-Hydroxyhexanoyl-CoA + NAD+ <=> 3-Oxohexanoyl-CoA + NADH + H+ (R04748, EC 1.1.1.211, 1.1.1.35). Catalysed by 3-hydroxyacyl-CoA dehydrogenase: HADH; enoyl-CoA hydratase / 3-hydroxyacyl-CoA dehydrogenase / 3,2-trans-enoyl-CoA isomerase: EHHADH; enoyl-CoA hydratase / long-chain 3-hydroxyacyl-CoA dehydrogenase: HADHA.
24. 3-Oxohexanoyl-CoA <=> Butanoyl-CoA + Acetyl-CoA. Acetyl-CoA + Butanoyl-CoA <=> CoA + 3-Oxohexanoyl-CoA (R01177, EC 2.3.1.16, 2.3.1.9). Catalysed by acetyl-CoA C-acetyltransferase: ACAT2 (125996441), ACAT1 (126016460); acetyl-CoA acyltransferase 2: ACAA2; acetyl-CoA acyltransferase: HADHB; acetyl-CoA acyltransferase 1: ACAA1.
25. Butanoyl-CoA <=> Crotonoyl-CoA. Butanoyl-CoA + FAD <=> FADH2 + Crotonoyl-CoA (R01175, EC 1.3.3.6, 1.3.8.1, 1.3.8.7). Catalysed by acyl-CoA oxidase: ACOX1, ACOX3; butyryl-CoA dehydrogenase: ACADS; acyl-CoA dehydrogenase: ACADM; short-chain 2-methylacyl-CoA dehydrogenase: ACADSB.
26. Crotonoyl-CoA <=> (S)-3-Hydroxybutanoyl-CoA. (S)-3-Hydroxybutanoyl-CoA <=> Crotonoyl-CoA + H2O (R03026, EC 4.2.1.17). Catalysed by enoyl-CoA hydratase: ECHS1; enoyl-CoA hydratase / 3-hydroxyacyl-CoA dehydrogenase / 3,2-trans-enoyl-CoA isomerase: EHHADH; enoyl-CoA hydratase / long-chain 3-hydroxyacyl-CoA dehydrogenase: HADHA.
27. (S)-3-Hydroxybutanoyl-CoA <=> Acetoacetyl-CoA. (S)-3-Hydroxybutanoyl-CoA + NAD+ <=> Acetoacetyl-CoA + NADH + H+ (R01975, EC 1.1.1.35). Catalysed by 3-hydroxyacyl-CoA dehydrogenase: HADH; enoyl-CoA hydratase / 3-hydroxyacyl-CoA dehydrogenase / 3,2-trans-enoyl-CoA isomerase: EHHADH.
28. Acetoacetyl-CoA <=> Acetyl-CoA. 2 Acetyl-CoA <=> CoA + Acetoacetyl-CoA (R00238, EC 2.3.1.16, 2.3.1.9). Catalysed by acetyl-CoA C-acetyltransferase: ACAT2, ACAT1; acetyl-CoA acyltransferase 2: ACAA2; acetyl-CoA acyltransferase: HADHB; acetyl-CoA acyltransferase 1: ACAA1.

## Fatty acid elongation in mitochondria (module M00085, complete in this genome)
1. Acyl-CoA + Acetyl-CoA => 3-Oxoacyl-CoA. Acyl-CoA + Acetyl-CoA <=> CoA + 3-Oxoacyl-CoA (R00391, EC 2.3.1.16). Catalysed by acetyl-CoA acyltransferase 2: ACAA2; acetyl-CoA acyltransferase: HADHB.
2. 3-Oxoacyl-CoA => (3S)-3-Hydroxyacyl-CoA. (3S)-3-Hydroxyacyl-CoA + NAD+ <=> 3-Oxoacyl-CoA + NADH + H+ (R01778, EC 1.1.1.211, 1.1.1.35). Catalysed by 3-hydroxyacyl-CoA dehydrogenase: HADH; enoyl-CoA hydratase / long-chain 3-hydroxyacyl-CoA dehydrogenase: HADHA.
3. (3S)-3-Hydroxyacyl-CoA => trans-2,3-Dehydroacyl-CoA. (3S)-3-Hydroxyacyl-CoA <=> trans-2,3-Dehydroacyl-CoA + H2O (R02685, EC 4.2.1.17). Catalysed by enoyl-CoA hydratase: ECHS1; enoyl-CoA hydratase / long-chain 3-hydroxyacyl-CoA dehydrogenase: HADHA.
4. trans-2,3-Dehydroacyl-CoA => Acyl-CoA. Acyl-CoA + NADP+ <=> trans-2,3-Dehydroacyl-CoA + NADPH + H+ (R07162, EC 1.3.1.38). Catalysed by mitochondrial enoyl-[acyl-carrier protein] reductase / trans-2-enoyl-CoA reductase: MECR.
5. From the substrate of step 1: Butanoyl-CoA + Acetyl-CoA <=> 3-Oxohexanoyl-CoA. Reaction R01177 (ACAT2, ACAT1, ACAA2, HADHB, ACAA1), as in step 24 of module M00087.
6. 3-Oxohexanoyl-CoA <=> (S)-Hydroxyhexanoyl-CoA. Reaction R04748 (HADH, EHHADH, HADHA), as in step 23 of module M00087.
7. (S)-Hydroxyhexanoyl-CoA <=> trans-Hex-2-enoyl-CoA. Reaction R04749 (ECHS1, EHHADH, HADHA), as in step 22 of module M00087.
8. trans-Hex-2-enoyl-CoA <=> Hexanoyl-CoA. trans-Hex-2-enoyl-CoA + NADPH + H+ <=> Hexanoyl-CoA + NADP+ (R06985, EC 1.3.1.38). Catalysed by mitochondrial enoyl-[acyl-carrier protein] reductase / trans-2-enoyl-CoA reductase: MECR.
9. Hexanoyl-CoA + Acetyl-CoA <=> 3-Oxooctanoyl-CoA. Reaction R04747 (ACAA2, HADHB, ACAA1), as in step 20 of module M00087.
10. 3-Oxooctanoyl-CoA <=> (S)-3-Hydroxyoctanoyl-CoA. Reaction R04745 (HADH, EHHADH, HADHA), as in step 19 of module M00087.
11. (S)-3-Hydroxyoctanoyl-CoA <=> trans-Oct-2-enoyl-CoA. Reaction R04746 (ECHS1, EHHADH, HADHA), as in step 18 of module M00087.
12. trans-Oct-2-enoyl-CoA <=> Octanoyl-CoA. Octanoyl-CoA + NADP+ <=> trans-Oct-2-enoyl-CoA + NADPH + H+ (R03776, EC 1.3.1.38). Catalysed by mitochondrial enoyl-[acyl-carrier protein] reductase / trans-2-enoyl-CoA reductase: MECR.
13. Octanoyl-CoA + Acetyl-CoA <=> 3-Oxodecanoyl-CoA. Reaction R03778 (ACAA2, HADHB, ACAA1), as in step 16 of module M00087.
14. 3-Oxodecanoyl-CoA <=> (S)-Hydroxydecanoyl-CoA. Reaction R04743 (HADH, EHHADH, HADHA), as in step 15 of module M00087.
15. (S)-Hydroxydecanoyl-CoA <=> trans-Dec-2-enoyl-CoA. Reaction R04744 (ECHS1, EHHADH, HADHA), as in step 14 of module M00087.
16. trans-Dec-2-enoyl-CoA <=> Decanoyl-CoA. Decanoyl-CoA + NADP+ <=> trans-Dec-2-enoyl-CoA + NADPH + H+ (R04753, EC 1.3.1.38). Catalysed by mitochondrial enoyl-[acyl-carrier protein] reductase / trans-2-enoyl-CoA reductase: MECR.
17. Decanoyl-CoA + Acetyl-CoA <=> 3-Oxododecanoyl-CoA. Reaction R04742 (ACAA2, HADHB, ACAA1), as in step 12 of module M00087.
18. 3-Oxododecanoyl-CoA <=> (S)-3-Hydroxydodecanoyl-CoA. Reaction R04741 (HADH, EHHADH, HADHA), as in step 11 of module M00087.
19. (S)-3-Hydroxydodecanoyl-CoA <=> 2-trans-Dodecenoyl-CoA. Reaction R04170 (ECHS1, EHHADH, HADHA), as in step 10 of module M00087.
20. 2-trans-Dodecenoyl-CoA <=> Lauroyl-CoA. Lauroyl-CoA + NADP+ <=> 2-trans-Dodecenoyl-CoA + NADPH + H+ (R03856, EC 1.3.1.38). Catalysed by mitochondrial enoyl-[acyl-carrier protein] reductase / trans-2-enoyl-CoA reductase: MECR.
21. Lauroyl-CoA + Acetyl-CoA <=> 3-Oxotetradecanoyl-CoA. Reaction R03858 (ACAA2, HADHB, ACAA1), as in step 8 of module M00087.
22. 3-Oxotetradecanoyl-CoA <=> (S)-3-Hydroxytetradecanoyl-CoA. Reaction R04739 (HADH, EHHADH, HADHA), as in step 7 of module M00087.
23. (S)-3-Hydroxytetradecanoyl-CoA <=> trans-Tetradec-2-enoyl-CoA. Reaction R04740 (ECHS1, EHHADH, HADHA), as in step 6 of module M00087.
24. trans-Tetradec-2-enoyl-CoA <=> Tetradecanoyl-CoA. Tetradecanoyl-CoA + NADP+ <=> trans-Tetradec-2-enoyl-CoA + NADPH + H+ (R03989, EC 1.3.1.38). Catalysed by mitochondrial enoyl-[acyl-carrier protein] reductase / trans-2-enoyl-CoA reductase: MECR.
25. Tetradecanoyl-CoA + Acetyl-CoA <=> 3-Oxopalmitoyl-CoA. Reaction R03991 (ACAA2, HADHB, ACAA1), as in step 4 of module M00087.
26. 3-Oxopalmitoyl-CoA <=> (S)-3-Hydroxyhexadecanoyl-CoA. Reaction R04737 (HADH, EHHADH, HADHA), as in step 3 of module M00087.
27. (S)-3-Hydroxyhexadecanoyl-CoA <=> trans-Hexadec-2-enoyl-CoA. Reaction R04738 (ECHS1, EHHADH, HADHA), as in step 2 of module M00087.
28. trans-Hexadec-2-enoyl-CoA <=> Palmitoyl-CoA. Palmitoyl-CoA + NADP+ <=> trans-Hexadec-2-enoyl-CoA + NADPH + H+ (R01278, EC 1.3.1.38). Catalysed by mitochondrial enoyl-[acyl-carrier protein] reductase / trans-2-enoyl-CoA reductase: MECR.

## Cholesterol biosynthesis, FPP => cholesterol (module M00101, complete in this genome)
1. trans,trans-Farnesyl diphosphate <=> Presqualene diphosphate. 2 trans,trans-Farnesyl diphosphate <=> Diphosphate + Presqualene diphosphate (R00702, EC 2.5.1.21). Catalysed by farnesyl-diphosphate farnesyltransferase: FDFT1 (126005816).
2. Presqualene diphosphate <=> Squalene. Presqualene diphosphate + NADPH + H+ <=> Diphosphate + Squalene + NADP+ (R02872, EC 2.5.1.21). Catalysed by farnesyl-diphosphate farnesyltransferase: FDFT1.
3. Squalene <=> (S)-2,3-Epoxysqualene. Squalene + Oxygen + [Reduced NADPH---hemoprotein reductase] <=> (S)-2,3-Epoxysqualene + [Oxidized NADPH---hemoprotein reductase] + H2O (R02874, EC 1.14.14.17). Catalysed by squalene monooxygenase: SQLE (125997173).
4. (S)-2,3-Epoxysqualene <=> Lanosterol (R03199, EC 5.4.99.7). Catalysed by lanosterol synthase: LSS (126025669).
5. Lanosterol <=> 4,4-Dimethyl-5alpha-cholesta-8,14,24-trien-3beta-ol. Lanosterol + 3 [Reduced NADPH---hemoprotein reductase] + 3 Oxygen <=> 4,4-Dimethyl-5alpha-cholesta-8,14,24-trien-3beta-ol + Formate + 3 [Oxidized NADPH---hemoprotein reductase] + 4 H2O (R05640, EC 1.14.14.154). Catalysed by sterol 14alpha-demethylase: 126001748.
6. 4,4-Dimethyl-5alpha-cholesta-8,14,24-trien-3beta-ol <=> 14-Demethyllanosterol. 14-Demethyllanosterol + NADP+ <=> 4,4-Dimethyl-5alpha-cholesta-8,14,24-trien-3beta-ol + NADPH + H+ (R05639, EC 1.3.1.70). Catalysed by Delta14-sterol reductase: TM7SF2 (126018036); Delta14-sterol reductase (lamin-B receptor): LBR (126013392).
7. 14-Demethyllanosterol <=> 4alpha-Methylzymosterol-4-carboxylate. 14-Demethyllanosterol + 6 Ferrocytochrome b5 + 3 Oxygen + 6 H+ <=> 4alpha-Methylzymosterol-4-carboxylate + 6 Ferricytochrome b5 + 4 H2O (R07509, EC 1.14.18.9). Catalysed by methylsterol monooxygenase: MSMO1 (126006861).
8. 4alpha-Methylzymosterol-4-carboxylate <=> 3-Keto-4-methylzymosterol. 4alpha-Methylzymosterol-4-carboxylate + NADP+ <=> 3-Keto-4-methylzymosterol + NADPH + H+ + CO2 (R07494, EC 1.1.1.170). Catalysed by sterol-4alpha-carboxylate 3-dehydrogenase (decarboxylating): NSDHL (125999448).
9. 3-Keto-4-methylzymosterol <=> 4alpha-Methylzymosterol. 3-Keto-4-methylzymosterol + NADPH + H+ <=> 4alpha-Methylzymosterol + NADP+ (R07495, EC 1.1.1.270). Catalysed by 17beta-estradiol 17-dehydrogenase / 3beta-hydroxysteroid 3-dehydrogenase: HSD17B7 (126013452).
10. 4alpha-Methylzymosterol <=> 4alpha-Carboxy-5alpha-cholesta-8,24-dien-3beta-ol. 4alpha-Methylzymosterol + 6 Ferrocytochrome b5 + 3 Oxygen + 6 H+ <=> 4alpha-Carboxy-5alpha-cholesta-8,24-dien-3beta-ol + 6 Ferricytochrome b5 + 4 H2O (R12403, EC 1.14.18.9). Catalysed by methylsterol monooxygenase: MSMO1.
11. 4alpha-Carboxy-5alpha-cholesta-8,24-dien-3beta-ol <=> Zymosterone. 4alpha-Carboxy-5alpha-cholesta-8,24-dien-3beta-ol + NADP+ <=> Zymosterone + NADPH + H+ + CO2 (R12404, EC 1.1.1.170). Catalysed by sterol-4alpha-carboxylate 3-dehydrogenase (decarboxylating): NSDHL.
12. Zymosterone <=> Zymosterol. Zymosterone + NADPH + H+ <=> Zymosterol + NADP+ (R12405, EC 1.1.1.270). Catalysed by 17beta-estradiol 17-dehydrogenase / 3beta-hydroxysteroid 3-dehydrogenase: HSD17B7.
13. Zymosterol <=> 5alpha-Cholest-8-en-3beta-ol. Zymosterol + NADPH + H+ <=> 5alpha-Cholest-8-en-3beta-ol + NADP+ (R07498, EC 1.3.1.72). Catalysed by Delta24-sterol reductase: DHCR24 (126011094).
14. 5alpha-Cholest-8-en-3beta-ol <=> Lathosterol. Lathosterol <=> 5alpha-Cholest-8-en-3beta-ol (R03353, EC 5.3.3.5). Catalysed by cholestenol Delta-isomerase: EBP (125999267).
15. Lathosterol <=> 7-Dehydrocholesterol. Lathosterol + 2 Ferrocytochrome b5 + Oxygen + 2 H+ <=> 7-Dehydrocholesterol + 2 Ferricytochrome b5 + 2 H2O (R07215, EC 1.14.19.20). Catalysed by Delta7-sterol 5-desaturase: SC5D (126015444).
16. 7-Dehydrocholesterol <=> Cholesterol. Cholesterol + NAD+ <=> 7-Dehydrocholesterol + NADH + H+ (R01451, EC 1.3.1.21). Catalysed by 7-dehydrocholesterol reductase: DHCR7 (126019059). Alternatively: Cholesterol + NADP+ <=> 7-Dehydrocholesterol + NADPH + H+ (R01456, EC 1.3.1.21). Catalysed by 7-dehydrocholesterol reductase: DHCR7.

## Citrate cycle (TCA cycle, Krebs cycle) (module M00009, complete in this genome)
1. Acetyl-CoA + Oxaloacetate <=> Citrate. Citrate + CoA <=> Acetyl-CoA + H2O + Oxaloacetate (R00351, EC 2.3.3.1). Catalysed by citrate synthase: CS (126022975).
2. Citrate <=> Isocitrate. Citrate <=> cis-Aconitate + H2O (R01325, EC 4.2.1.3). Catalysed by aconitate hydratase: ACO2 (126006214), ACO1 (126008886). Then: Isocitrate <=> cis-Aconitate + H2O (R01900, EC 4.2.1.3). Catalysed by aconitate hydratase: ACO2, ACO1. Alternatively: Citrate <=> Isocitrate (R01324, EC 4.2.1.3). Catalysed by aconitate hydratase: ACO2, ACO1.
3. Isocitrate <=> 2-Oxoglutarate. Isocitrate + NADP+ <=> Oxalosuccinate + NADPH + H+ (R01899, EC 1.1.1.42). Catalysed by isocitrate dehydrogenase: IDH1 (126020956), IDH2 (126022953). Then: Oxalosuccinate <=> 2-Oxoglutarate + CO2 (R00268, EC 1.1.1.42). Catalysed by isocitrate dehydrogenase: IDH1, IDH2. Alternatively: Isocitrate + NADP+ <=> 2-Oxoglutarate + CO2 + NADPH + H+ (R00267, EC 1.1.1.42). Catalysed by isocitrate dehydrogenase: IDH1, IDH2. Alternatively: Isocitrate + NAD+ <=> 2-Oxoglutarate + CO2 + NADH + H+ (R00709, EC 1.1.1.41). Catalysed by isocitrate dehydrogenase (NAD+): IDH3G (125999443), IDH3B (126017380), IDH3A (126022755).
